Pathway: Glutathione metabolism - Vibrio sp. B1Z05
KEGG pathway viq00480
Organism: Vibrio sp. B1Z05 (Prokaryotes > Bacteria > other Gammaproteobacteria > Vibrio)
The steps and any description are KEGG's general ones. This genome's genes are matched to them by orthology.
Only part of this genome's gene assignments is listed here.
Class: Metabolism > Metabolism of other amino acids

Glutathione biosynthesis, glutamate => glutathione (module M00118, complete in this genome):
1) L-Glutamate => gamma-L-Glutamyl-L-cysteine. ATP + L-Glutamate + L-Cysteine <=> ADP + Orthophosphate + gamma-L-Glutamyl-L-cysteine (R00894, EC 6.3.2.2). Catalysed by glutamate---cysteine ligase: gshA (QV280_10450).
2) gamma-L-Glutamyl-L-cysteine => Glutathione. ATP + gamma-L-Glutamyl-L-cysteine + Glycine <=> ADP + Orthophosphate + Glutathione (R00497, EC 6.3.2.3). Catalysed by glutathione synthase: gshB (QV280_10835).

Further reactions:
NADPH + Glutathione disulfide => NADP+ + Glutathione. 2 Glutathione + NADP+ <=> Glutathione disulfide + NADPH + H+ (R00115, EC 1.8.1.7). Catalysed by glutathione reductase (NADPH): gorA (QV280_00335).
Cys-Gly => Glycine + L-Cysteine. Cys-Gly + H2O <=> L-Cysteine + Glycine (R00899, EC 3.4.11.1, 3.4.11.23). Catalysed by leucyl aminopeptidase: pepA (QV280_11110); PepB aminopeptidase: pepB (QV280_10045).
R-S-Cysteinylglycine => S-Substituted L-cysteine + Glycine. R-S-Cysteinylglycine + H2O <=> S-Substituted L-cysteine + Glycine (R04951, EC 3.4.11.1, 3.4.11.23). Catalysed by leucyl aminopeptidase: pepA; PepB aminopeptidase: pepB.
NADP+ => NADPH. 6-Phospho-D-gluconate + NADP+ <=> D-Ribulose 5-phosphate + CO2 + NADPH + H+ (R01528, EC 1.1.1.44). Catalysed by 6-phosphogluconate dehydrogenase: gnd (QV280_15345).
NADP+ => NADPH. beta-D-Glucose 6-phosphate + NADP+ <=> D-Glucono-1,5-lactone 6-phosphate + NADPH + H+ (R02736, EC 1.1.1.363, 1.1.1.49). Catalysed by glucose-6-phosphate 1-dehydrogenase: zwf (QV280_15355).

Modules complete in this genome:
Glutathione biosynthesis, glutamate => glutathione (M00118)
